A KEGG organism pathway
Organism: Halomonas sp. H10-59 (Prokaryotes > Bacteria > other Gammaproteobacteria > Oceanospirillales)
Projected from a reference pathway through KEGG orthologs, so not all of it need apply to this organism.
Only part of this genome's gene assignments is listed here.

Reactions
- Phosphoenolpyruvate => Pyruvate. ATP + Pyruvate <=> ADP + Phosphoenolpyruvate (R00200, EC 2.7.1.40). Catalysed by pyruvate kinase: pyk (NFG57_15835).
- Oxaloacetate => Phosphoenolpyruvate. ATP + Oxaloacetate <=> ADP + Phosphoenolpyruvate + CO2 (R00341, EC 4.1.1.49). Catalysed by phosphoenolpyruvate carboxykinase (ATP): NFG57_04385.
- Pyruvate + Thiamin diphosphate => 2-(alpha-Hydroxyethyl)thiamine diphosphate. Pyruvate + Thiamin diphosphate <=> 2-(alpha-Hydroxyethyl)thiamine diphosphate + CO2 (R00014, EC 1.2.4.1). Catalysed by pyruvate dehydrogenase E1 component: aceE (NFG57_16365).
- 2-(alpha-Hydroxyethyl)thiamine diphosphate + Enzyme N6-(lipoyl)lysine <=> [Dihydrolipoyllysine-residue acetyltransferase] S-acetyldihydrolipoyllysine + Thiamin diphosphate (R03270, EC 1.2.4.1). Catalysed by pyruvate dehydrogenase E1 component: aceE.
- Enzyme N6-(dihydrolipoyl)lysine <=> Enzyme N6-(lipoyl)lysine. Enzyme N6-(dihydrolipoyl)lysine + NAD+ <=> Enzyme N6-(lipoyl)lysine + NADH + H+ (R07618, EC 1.8.1.4). Catalysed by dihydrolipoyl dehydrogenase: lpdA (NFG57_14195).
- Acetate => Acetyl-CoA. ATP + Acetate + CoA <=> AMP + Diphosphate + Acetyl-CoA (R00235, EC 6.2.1.1). Catalysed by acetyl-CoA synthetase: acs (NFG57_16320).
- Ethanol <=> Acetaldehyde. Ethanol + NAD+ <=> Acetaldehyde + NADH + H+ (R00754, EC 1.1.1.1). Catalysed by acetaldehyde dehydrogenase / alcohol dehydrogenase: adhE (NFG57_02255).

This pathway is Glycolysis / Gluconeogenesis - Halomonas sp. H10-59.
KEGG pathway hahq00010
Class: Metabolism > Carbohydrate metabolism

Glycolysis is the process of converting glucose into pyruvate and generating small amounts of ATP (energy) and NADH (reducing power). It is a central pathway that produces important precursor metabolites: six-carbon compounds of glucose-6P and fructose-6P and three-carbon compounds of glycerone-P, glyceraldehyde-3P, glycerate-3P, phosphoenolpyruvate, and pyruvate. Acetyl-CoA, another important precursor metabolite, is produced by oxidative decarboxylation of pyruvate. When the enzyme genes of this pathway are examined in completely sequenced genomes, the reaction steps of three-carbon compounds from glycerone-P to pyruvate form a conserved core module, which is found in almost all organisms and which sometimes contains operon structures in bacterial genomes. Gluconeogenesis is a synthesis pathway of glucose from noncarbohydrate precursors. It is essentially a reversal of glycolysis with minor variations of alternative paths.
